Cardiolipin Biosynthesis CL(18:1(9Z)/20:0/20:1(11Z)/22:1(13Z)) (SMP0099503, PW100526)

Organism: Drosophila melanogaster
Category: Metabolic

Summary
Cardiolipin (CL) is an important component of the inner mitochondrial membrane where it constitutes about 20% of the total lipid composition. It is essential for the optimal function of numerous enzymes that are involved in mitochondrial energy metabolism (Wikipedia). Cardiolipin biosynthesis occurs mainly in the mitochondria, but there also exists an alternative synthesis route for CDP-diacylglycerol that takes place in the endoplasmic reticulum. This second route may supplement this pathway. All membrane-localized enzymes are coloured dark green in the image. First, dihydroxyacetone phosphate (or glycerone phosphate) from glycolysis is used by the cytosolic enzyme glycerol-3-phosphate dehydrogenase [NAD(+)] to synthesize sn-glycerol 3-phosphate. Second, the mitochondrial outer membrane enzyme glycerol-3-phosphate acyltransferase esterifies an acyl-group to the sn-1 position of sn-glycerol 3-phosphate to form 1-acyl-sn-glycerol 3-phosphate (lysophosphatidic acid or LPA). Third, the enzyme 1-acyl-sn-glycerol-3-phosphate acyltransferase converts LPA into phosphatidic acid (PA or 1,2-diacyl-sn-glycerol 3-phosphate) by esterifying an acyl-group to the sn-2 position of the glycerol backbone. PA is then transferred to the inner mitochondrial membrane to continue cardiolipin synthesis. Fourth, magnesium-dependent phosphatidate cytidylyltransferase catalyzes the conversion of PA into CDP-diacylglycerol. Fifth, CDP-diacylglycerol--glycerol-3-phosphate 3-phosphatidyltransferase synthesizes phosphatidylglycerophosphate (PGP). Sixth, phosphatidylglycerophosphatase and protein-tyrosine phosphatase dephosphorylates PGP to form phosphatidylglycerol (PG). Last, cardiolipin synthase catalyzes the synthesis of cardiolipin by transferring a phosphatidyl group from a second CDP-diacylglycerol to PG. It requires a divalent metal cation cofactor.

Reactions and transport
1. NADH + Dihydroxyacetone phosphate + Hydrogen Ion => NAD + Glycerol 3-phosphate; enzyme: Glycerol-3-phosphate dehydrogenase [NAD(+)], cytoplasmic (Gpdh)
2. Oleoyl-CoA + Glycerol 3-phosphate => Coenzyme A + LPA(18:1(9Z)/0:0); enzyme: BcDNA.GH07066 (mino)
3. Eicosanoyl-CoA + LPA(18:1(9Z)/0:0) => Coenzyme A + PA(18:1(9Z)/20:0); enzyme: 1-acyl-sn-glycerol-3-phosphate acyltransferase (Agpat1)
4. Transport: PA(18:1(9Z)/20:0) [Mitochondrial Outer Membrane] => PA(18:1(9Z)/20:0) [Mitochondrial Inner Membrane]
5. Cytidine triphosphate + PA(18:1(9Z)/20:0) => CDP-DG(18:1(9Z)/20:0) + Pyrophosphate; enzyme: Phosphatidate cytidylyltransferase (CdsA-RA); EC 2.7.7.41
6. CDP-DG(18:1(9Z)/20:0) + Glycerol 3-phosphate => Cytidine monophosphate + PGP(18:1(9Z)/20:0); enzyme: CDP-diacylglycerol--glycerol-3-phosphate 3-phosphatidyltransferase (PL D); EC 2.7.8.5
7. Water + PGP(18:1(9Z)/20:0) => PG(18:1(9Z)/20:0) + Phosphate; enzyme: Phosphatidylglycerophosphatase and protein-tyrosine phosphatase 1 (PTPMT1)
8. PG(18:1(9Z)/20:0) + CDP-DG(20:1(11Z)/22:1(13Z)) => Cytidine monophosphate + CL(18:1(9Z)/20:0/20:1(11Z)/22:1(13Z)); enzyme: Probable cardiolipin synthase (CMP-forming) (CLS)

Linked pathways
Glycolysis via Dihydroxyacetone phosphate

Proteins
Phosphatidate cytidylyltransferase (CdsA-RA, B6IDT4); BcDNA.GH07066 (mino, Q9Y137); 1-acyl-sn-glycerol-3-phosphate acyltransferase (Agpat1, Q9VYJ4); Glycerol-3-phosphate dehydrogenase [NAD(+)], cytoplasmic (Gpdh, Q9VML0); CDP-diacylglycerol--glycerol-3-phosphate 3-phosphatidyltransferase (PL D, Q9VE36); Phosphatidylglycerophosphatase and protein-tyrosine phosphatase 1 (PTPMT1, Q9VCI6); Probable cardiolipin synthase (CMP-forming) (CLS, Q9VBN4)

Metabolites
CDP-DG(18:1(9Z)/20:0); CDP-DG(20:1(11Z)/22:1(13Z)); CL(18:1(9Z)/20:0/20:1(11Z)/22:1(13Z)); Coenzyme A; Cytidine monophosphate; Cytidine triphosphate; Dihydroxyacetone phosphate; Eicosanoyl-CoA; Glycerol 3-phosphate; Hydrogen Ion; LPA(18:1(9Z)/0:0); NAD; NADH; Oleoyl-CoA; PA(18:1(9Z)/20:0); PG(18:1(9Z)/20:0); PGP(18:1(9Z)/20:0); Phosphate; Pyrophosphate; Water